Nucleotide Metabolism in Streptomyces albus J1074
Subsystem of ScoHomology (Salb-GEM), a genome-scale metabolic model of Streptomyces albus J1074. It holds 3 reactions and 3 genes.
The model file names no subsystems; reactions are grouped by the subsystem or pathway that their identifiers have in BiGG, VMH, KEGG or MetaCyc, so a group may be only a fragment of its pathway.

reaction | equation | compartment | EC | gene rule | PMID
ADK2: adenylate kinase (Inorganic triphosphate, irreversible) | AMP + Inorganic triphosphate -> ADP + Diphosphate | cytoplasm | 2.7.4.3 | AGI90085.1 | -
CTPS1: CTP synthase (NH3) | ATP + Ammonium + UTP <-> ADP + CTP + 2 H+ + Phosphate | cytoplasm | 6.3.4.2 | AGI91365.1 | -
MCSNAH: 5-Methylcytosine aminohydrolase | 5-Methylcytosine + H2O + H+ -> Ammonium + Thymine | cytoplasm | 3.5.4.1 | AGI90032.1 | -

Genes: AGI90085.1, AGI91365.1, AGI90032.1